One subsystem of 1283.980 (emmamglass/PATHGENN), a genome-scale metabolic model of Staphylococcus haemolyticus: 16 reactions and 20 genes.
The model file names no subsystems; reactions are grouped by the subsystem or pathway that their identifiers have in BiGG, VMH, KEGG or MetaCyc, so a group may be only a fragment of its pathway.
Gene identifiers with a prefix, such as sha:SH1951, appear to be sequence matches in KEGG and can belong to other species.

1. Rxnbwi-19.X, EC 2.7.1.23
   ATP + NAD <-> NADP + ADP + H+  (cytosol)
   Genes: sha:SH1951

2. Quinolinate Synthase, EC 2.5.1.72
   Iminoaspartate + Glycerone-phosphate -> Quinolinate + 2 H2O + Phosphate + H+  (cytosol)
   Genes: saga:M5M_19155

3. NAD diphosphatase, EC 3.6.1.22, 3.6.1.9
   H2O + NAD -> AMP + 2 H+ + Nicotinamide ribonucleotide  (cytosol)
   Genes: cug:C1N91_03625 or fbu:UJ101_01611

4. Atp:Nicotinamide-Nucleotide Adenylyltransferase, Nucleus, EC 2.7.7.1, 2.7.7.18
   Nicotinamide ribonucleotide + ATP <-> NAD + PPi  (cytosol)
   Genes: smf:Smon_0517 or sha:SH1321 or clt:CM240_1495 or mul:MUL_3692

5. ATP:N-ribosylnicotinamide 5'-phosphotransferase, EC 2.7.1.22
   N-Ribosylnicotinamide + ATP <-> ADP + H+ + Nicotinamide ribonucleotide  (cytosol)
   Genes: smf:Smon_0517

6. Nicotinamide-D-ribonucleotide amidohydrolase, EC 3.5.1.42
   H2O + Nicotinamide ribonucleotide <-> NH3 + Nicotinate ribonucleotide  (cytosol)
   Genes: shh:ShL2_01563

7. Nicotinate Phosphoribosyltransferase, EC 2.4.2.11
   Nicotinate ribonucleotide + PPi <-> Niacin + PRPP  (cytosol)
   Genes: shh:ShL2_00927 or aaxa:NCTC10138_01451

8. Nicotinamidase, EC 3.5.1.19, 3.5.1.4
   Nicotinamide + H2O <-> NH3 + Niacin  (cytosol)
   Genes: tep:TepRe1_1603

9. Nicotinate D-ribonucleoside:orthophosphate ribosyltransferase, EC 2.4.2.1
   Nicotinate D-ribonucleoside + Phosphate <-> H+ + Niacin + Ribose 1-phosphate  (cytosol)
   Genes: shh:ShL2_00787

10. N-Ribosylnicotinamide:orthophosphate ribosyltransferase, EC 2.4.2.1
   Phosphate + N-Ribosylnicotinamide <-> H+ + Nicotinamide + Ribose 1-phosphate  (cytosol)
   Genes: shh:ShL2_00787

11. Atp:Nicotinamide-Nucleotide Adenylyltransferase, Nucleus, EC 2.7.7.1, 2.7.7.18
   ATP + Nicotinate ribonucleotide -> PPi + Deamido-NAD  (cytosol)
   Genes: smf:Smon_0517 or sha:SH1321 or clt:CM240_1495 or mul:MUL_3692

12. Nad(+) Synthetase, EC 6.3.1.5, 6.3.5.1
   Deamido-NAD + ATP + NH3 -> NAD + PPi + AMP + 2 H+  (cytosol)
   Genes: sha:SH1040

13. Deamino-NAD+ nucleotidohydrolase, EC 3.6.1.22, 3.6.1.9
   H2O + Deamido-NAD <-> AMP + 2 H+ + Nicotinate ribonucleotide  (cytosol)
   Genes: cug:C1N91_03625 or fbu:UJ101_01611

14. Nicotinate D-ribonucleotide phosphohydrolase, EC 3.1.3.5
   H2O + Nicotinate ribonucleotide -> Nicotinate D-ribonucleoside + Phosphate  (cytosol)
   Genes: bxi:BK049_03570 or sdp:NCTC12225_02140 or hyz:AXW84_04670 or bsm:BSM4216_1279

15. Nicotinamide ribonucleotide phosphohydrolase, EC 3.1.3.5
   H2O + Nicotinamide ribonucleotide <-> Phosphate + N-Ribosylnicotinamide  (cytosol)
   Genes: bxi:BK049_03570 or sdp:NCTC12225_02140 or hyz:AXW84_04670 or bsm:BSM4216_1279

16. N-ribosylnicotinamide ribohydrolase, EC 3.2.2.-, 3.2.2.1
   H2O + N-Ribosylnicotinamide -> H+ + Nicotinamide + beta-D-Ribofuranose  (cytosol)
   Genes: sha:SH0769 or ppe:PEPE_0161

Genes: shh:ShL2_00927, aaxa:NCTC10138_01451, sha:SH1040, smf:Smon_0517, sha:SH1321, clt:CM240_1495, mul:MUL_3692, sha:SH1951, tep:TepRe1_1603, saga:M5M_19155, shh:ShL2_01563, bxi:BK049_03570, sdp:NCTC12225_02140, hyz:AXW84_04670, bsm:BSM4216_1279, sha:SH0769, ppe:PEPE_0161, shh:ShL2_00787, cug:C1N91_03625, fbu:UJ101_01611

Subsystem: Nicotinate and nicotinamide metabolism